Methionine Biosynthesis in Coxiella burnetii RSA 493
Subsystem of Coxiella burnetii RSA 493 SEED model (ModelSEED/ProjectNotebooks), a genome-scale metabolic model of Coxiella burnetii RSA 493. It holds 9 reactions and 7 genes.

1. 5-methyltetrahydrofolate:NAD+ oxidoreductase, EC 1.5.1.20
   NAD + 5-Methyltetrahydrofolate <-> NADH + H+ + 5-10-Methylenetetrahydrofolate  (cytosol)
   Genes: peg.1962

2. 5-methyltetrahydrofolate:NADP+ oxidoreductase, EC 1.5.1.20
   NADP + 5-Methyltetrahydrofolate <-> NADPH + H+ + 5-10-Methylenetetrahydrofolate  (cytosol)
   Genes: peg.1962

3. S-Adenosyl-L-homocysteine hydrolase, EC 3.3.1.1
   H2O + S-Adenosyl-homocysteine <-> Homocysteine + Adenosine  (cytosol)
   Genes: peg.1948

4. 5-Methyltetrahydropteroyltri-L-glutamate:L-homocysteine, EC 2.1.1.14
   Homocysteine + 5-Methyltetrahydropteroyltri-L-glutamate <-> L-Methionine + Tetrahydropteroyltri-L-glutamate  (cytosol)
   Genes: peg.1963

5. ATP:L-methione S-adenosyltransferase, EC 2.5.1.6
   H2O + ATP + L-Methionine -> Phosphate + PPi + S-Adenosyl-L-methionine  (cytosol)
   Genes: peg.1947

6. L-Serine hydro-lyase (adding homocysteine), EC 4.2.1.22
   L-Serine + Homocysteine <-> H2O + Cystathionine  (cytosol)
   Genes: peg.1941

7. L-Cystathionine Lysteine-lyase (deaminating), EC 4.4.1.1
   H2O + Cystathionine -> NH3 + L-Cysteine + 2-Oxobutyrate  (cytosol)
   Genes: peg.1942

8. L-Cysteine L-homocysteine-lyase (deaminating), EC 4.4.1.1
   H2O + L-Cysteine -> NH3 + Pyruvate + H2S  (cytosol)
   Genes: peg.1942

9. L-Homoserine:NADP+ oxidoreductase, EC 1.1.1.3
   NADP + L-Homoserine <-> NADPH + H+ + L-Aspartate4-semialdehyde  (cytosol)
   Genes: peg.1759